One subsystem of Dorea_formicigenerans (ChildrenGutMicrobialGEMs), a genome-scale metabolic model of Dorea formicigenerans: 12 reactions.

- O-Acetyl-L-homoserine + H2S2O3 + trdrd -> Acetate + trdox + Homocysteine + Sulfite in the cyrosol. O-Acetyl-L-homoserine acetate-lyase (adding methanethiol) (EC 2.5.1.49), no gene assigned.
- Homocysteine + 5-Methyltetrahydrofolate <-> L-Methionine + Tetrahydrofolate in the cyrosol. 5-Methyltetrahydrofolate:L-homocysteine S-methyltransferase (EC 2.1.1.13), no gene assigned.
- ATP + H2O + L-Methionine -> PPi + Phosphate + S-Adenosyl-L-methionine in the cyrosol. ATP:L-methione S-adenosyltransferase (EC 2.5.1.6), no gene assigned.
- H+ + L-Methionine + S-Adenosyl-homocysteine -> Homocysteine + S-Adenosyl-L-methionine in the cyrosol. S-Adenosyl-L-methionine:L-homocysteine S-methyltransferase (EC 2.1.1.10), encoded by unknown gene.
- H2O + S-Adenosyl-homocysteine <-> Adenine + S-Ribosylhomocysteine in the cyrosol. S-Adenosyl-L-homocysteine homocysteinylribohydrolase (EC 3.2.2.9), no gene assigned.
- H2O + 5-Methylthioadenosine <-> Adenine + 5-Methylthio-D-ribose in the cyrosol. Methylthioadenosine methylthioribohydrolase (EC 3.2.2.16), no gene assigned.
- L-Homoserine + Succinyl-CoA -> CoA + O-Succinyl-L-homoserine in the cyrosol. Succinyl-CoA:L-homoserine O-succinyltransferase (EC 2.3.1.46), no gene assigned.
- H2S + O-Succinyl-L-homoserine -> H+ + Homocysteine + Succinate in the cyrosol. O-Succinyl-L-homoserine succinate-lyase (adding cysteine) (EC 2.5.1.-), no gene assigned.
- Acetyl-CoA + L-Serine -> CoA + O-Acetyl-L-serine in the cyrosol. serine O-acetyltransferase (EC 2.3.1.30), no gene assigned.
- H2S + O-Acetyl-L-serine -> H+ + Acetate + L-Cysteine in the cyrosol. O3-Acetyl-L-serine acetate-lyase (adding hydrogen sulfide) (EC 2.5.1.47), no gene assigned.
- H2O + L-Cysteine -> H2S + Pyruvate + NH3 in the cyrosol. L-Cysteine L-homocysteine-lyase (deaminating) (EC 4.1.99.1), no gene assigned.
- O-Acetyl-L-homoserine + H2S -> H+ + Acetate + Homocysteine in the cyrosol. O-Acetyl-L-homoserine acetate-lyase (adding methanethiol) (EC 2.5.1.49), no gene assigned.

Subsystem: Cysteine and methionine metabolism